ecModel_batch (SysBioChalmers/EnzymeConstrained_humanModels): Transport, extracellular (part 6 of 16)
Organism: Homo sapiens
3225 reactions and 348 genes.
The model file names no subsystems; reactions are grouped by the subsystem or pathway that their identifiers have in BiGG, VMH, KEGG or MetaCyc, so a group may be only a fragment of its pathway.

- ATP [cytosol] + H2O [cytosol] + S-glutathionyl-2-4-dinitrobenzene [cytosol] → ADP [cytosol] + Pi [cytosol] + S-glutathionyl-2-4-dinitrobenzene [extracellular]. HMR_5444, encoded by ABCC5.
- ATP [cytosol] + estrone 3-sulfate [extracellular] + H2O [cytosol] → ADP [cytosol] + estrone 3-sulfate [cytosol] + H+ [cytosol] + Pi [cytosol]. Estrone-Sulphate Transport by ABCa8, encoded by ABCA8.
- arachidonate [cytosol] + Na+ [cytosol] + 0.000178148 prot_Q9Y2P5 [extracellular] → arachidonate [extracellular] + Na+ [extracellular]. Fatty Acid Electroneutral Transport (No1), encoded by SLC27A5.
- dopamine [cytosol] → dopamine [extracellular]. Transport of Dopamine via Uniport (reversible) (EC 1.14.18.1), encoded by SLC22A3 or SLC22A5.
- dopamine [cytosol] + H+ [cytosol] → dopamine [extracellular] + H+ [extracellular]. Dopa Transport by Ent4 (reversible), encoded by SLC29A4.
- 2 chloride [extracellular] + Na+ [extracellular] + NH4+ [extracellular] → 2 chloride [cytosol] + Na+ [cytosol] + NH4+ [cytosol]. HMR_6526, encoded by SLC12A2 or SLC12A1.
- chloride [extracellular] + NH4+ [extracellular] → chloride [cytosol] + NH4+ [cytosol]. HMR_6527, encoded by SLC12A7 or SLC12A4 or SLC12A6.
- chloride [extracellular] + 2 iodide [cytosol] → chloride [cytosol] + 2 iodide [extracellular]. HMR_8671, encoded by SLC26A4.
- iodide [extracellular] + Na+ [extracellular] → iodide [cytosol] + Na+ [cytosol]. HMR 6989, encoded by SLC5A5.
- iodide [extracellular] + 2 Na+ [extracellular] → iodide [cytosol] + 2 Na+ [cytosol]. HMR_8924, encoded by SLC5A5.
- alanine [extracellular] + chloride [extracellular] + 2 Na+ [extracellular] → alanine [cytosol] + chloride [cytosol] + 2 Na+ [cytosol]. HMR_9591, encoded by SLC6A9.
- alanine [cytosol] + glycine [extracellular] → alanine [extracellular] + glycine [cytosol]. HMR_5458, encoded by SLC7A5 or SLC7A10 or SLC3A2.
- alanine [extracellular] → alanine [cytosol]. HMR_5077, encoded by SLC7A2 or SLC7A8 or SLC7A5 or SLC36A1 or SLC7A10 or SLC7A1 or SLC43A1 or SLC7A7 or SLC7A3 or SLC43A2 or SLC3A2.
- alanine [cytosol] + glutamine [extracellular] → alanine [extracellular] + glutamine [cytosol]. HMR_5473, encoded by SLC7A5 or SLC7A10 or SLC3A2.
- alanine [extracellular] + Na+ [extracellular] → alanine [cytosol] + Na+ [cytosol]. HMR_5305, encoded by SLC7A2 or SLC6A15 or SLC1A5 or SLC38A1 or SLC1A4 or SLC38A2 or SLC38A4 or SLC7A1 or SLC7A3 or SLC6A19.
- alanine [cytosol] + serine [extracellular] → alanine [extracellular] + serine [cytosol]. HMR_5474, encoded by SLC7A5.
- alanine [extracellular] + H+ [cytosol] + 2 Na+ [extracellular] → alanine [cytosol] + H+ [extracellular] + 2 Na+ [cytosol]. HMR_5307, encoded by SLC38A5 or SLC38A3.
- alanine [cytosol] + methionine [extracellular] → alanine [extracellular] + methionine [cytosol]. HMR_5475, encoded by SLC7A5.
- alanine [extracellular] + glycine [cytosol] + Na+ [extracellular] → alanine [cytosol] + glycine [extracellular] + Na+ [cytosol]. HMR_5602, encoded by SLC7A6 or SLC7A5.
- alanine [cytosol] + tryptophan [extracellular] → alanine [extracellular] + tryptophan [cytosol]. HMR_5476, encoded by SLC7A5.
- alanine [extracellular] + glutamine [cytosol] + Na+ [extracellular] → alanine [cytosol] + glutamine [extracellular] + Na+ [cytosol]. HMR_5603, encoded by SLC7A6 or SLC1A5.
- alanine [cytosol] + phenylalanine [extracellular] → alanine [extracellular] + phenylalanine [cytosol]. HMR_5477, encoded by SLC7A5.
- alanine [extracellular] + Na+ [extracellular] + serine [cytosol] → alanine [cytosol] + Na+ [cytosol] + serine [extracellular]. HMR_5604, encoded by SLC7A6 or SLC1A5 or SLC1A4.
- alanine [cytosol] + tyrosine [extracellular] → alanine [extracellular] + tyrosine [cytosol]. HMR_5478, encoded by SLC7A5.
- alanine [extracellular] + methionine [cytosol] + Na+ [extracellular] → alanine [cytosol] + methionine [extracellular] + Na+ [cytosol]. HMR_5605, encoded by SLC7A6 or SLC7A5.
- alanine [cytosol] + cysteine [extracellular] → alanine [extracellular] + cysteine [cytosol]. HMR_5479, encoded by SLC7A5.
- alanine [extracellular] + Na+ [extracellular] + tryptophan [cytosol] → alanine [cytosol] + Na+ [cytosol] + tryptophan [extracellular]. HMR_5606, encoded by SLC7A6 or SLC7A5.
- alanine [cytosol] + leucine [extracellular] → alanine [extracellular] + leucine [cytosol]. HMR_5480, encoded by SLC7A5.
- alanine [extracellular] + Na+ [extracellular] + phenylalanine [cytosol] → alanine [cytosol] + Na+ [cytosol] + phenylalanine [extracellular]. HMR_5607, encoded by SLC7A6 or SLC7A5.
- alanine [cytosol] + proline [extracellular] → alanine [extracellular] + proline [cytosol]. HMR_5481, encoded by SLC7A5.
- alanine [extracellular] + Na+ [extracellular] + tyrosine [cytosol] → alanine [cytosol] + Na+ [cytosol] + tyrosine [extracellular]. HMR_5608, encoded by SLC7A6 or SLC7A5.
- alanine [cytosol] + asparagine [extracellular] → alanine [extracellular] + asparagine [cytosol]. HMR_5482, encoded by SLC7A5.
- alanine [extracellular] + cysteine [cytosol] + Na+ [extracellular] → alanine [cytosol] + cysteine [extracellular] + Na+ [cytosol]. HMR_5609, encoded by SLC7A6 or SLC1A5 or SLC1A4.
- alanine [cytosol] + valine [extracellular] → alanine [extracellular] + valine [cytosol]. HMR_5483, encoded by SLC7A5.
- alanine [extracellular] + leucine [cytosol] + Na+ [extracellular] → alanine [cytosol] + leucine [extracellular] + Na+ [cytosol]. HMR_5610, encoded by SLC7A6 or SLC7A5.
- alanine [cytosol] + threonine [extracellular] → alanine [extracellular] + threonine [cytosol]. HMR_5484, encoded by SLC7A5.
- alanine [extracellular] + Na+ [extracellular] + proline [cytosol] → alanine [cytosol] + Na+ [cytosol] + proline [extracellular]. HMR_5611, encoded by SLC7A6 or SLC7A5.
- alanine [cytosol] + homoserine [extracellular] → alanine [extracellular] + homoserine [cytosol]. HMR_5485, encoded by SLC7A5.
- alanine [extracellular] + asparagine [cytosol] + Na+ [extracellular] → alanine [cytosol] + asparagine [extracellular] + Na+ [cytosol]. HMR_5612, encoded by SLC7A6 or SLC1A5.
- alanine [cytosol] + isoleucine [extracellular] → alanine [extracellular] + isoleucine [cytosol]. HMR_5486, encoded by SLC7A5.
- alanine [extracellular] + Na+ [extracellular] + valine [cytosol] → alanine [cytosol] + Na+ [cytosol] + valine [extracellular]. HMR_5613, encoded by SLC7A6 or SLC7A5.
- alanine [cytosol] + glycine [extracellular] + Na+ [extracellular] → alanine [extracellular] + glycine [cytosol] + Na+ [cytosol]. HMR_5587, encoded by SLC7A6 or SLC7A5.
- alanine [extracellular] + Na+ [extracellular] + threonine [cytosol] → alanine [cytosol] + Na+ [cytosol] + threonine [extracellular]. HMR_5614, encoded by SLC7A6 or SLC1A5 or SLC1A4.
- alanine [cytosol] + glutamine [extracellular] + Na+ [extracellular] → alanine [extracellular] + glutamine [cytosol] + Na+ [cytosol]. HMR_5618, encoded by SLC7A6 or SLC1A5.
- alanine [extracellular] + homoserine [cytosol] + Na+ [extracellular] → alanine [cytosol] + homoserine [extracellular] + Na+ [cytosol]. HMR_5615, encoded by SLC7A6 or SLC7A5.
- alanine [cytosol] + Na+ [extracellular] + serine [extracellular] → alanine [extracellular] + Na+ [cytosol] + serine [cytosol]. HMR_5633, encoded by SLC7A6 or SLC1A5 or SLC1A4.
- alanine [extracellular] + isoleucine [cytosol] + Na+ [extracellular] → alanine [cytosol] + isoleucine [extracellular] + Na+ [cytosol]. HMR_5616, encoded by SLC7A6 or SLC7A5.
- alanine [cytosol] + methionine [extracellular] + Na+ [extracellular] → alanine [extracellular] + methionine [cytosol] + Na+ [cytosol]. HMR_5648, encoded by SLC7A6 or SLC7A5.
- alanine [extracellular] + lysine [cytosol] + Na+ [extracellular] → alanine [cytosol] + lysine [extracellular] + Na+ [cytosol]. HMR_5832, encoded by SLC7A6.
- alanine [cytosol] + Na+ [extracellular] + tryptophan [extracellular] → alanine [extracellular] + Na+ [cytosol] + tryptophan [cytosol]. HMR_5663, encoded by SLC7A6 or SLC7A5.
- alanine [extracellular] + arginine [cytosol] + Na+ [extracellular] → alanine [cytosol] + arginine [extracellular] + Na+ [cytosol]. HMR_5833, encoded by SLC7A6.
- alanine [cytosol] + Na+ [extracellular] + phenylalanine [extracellular] → alanine [extracellular] + Na+ [cytosol] + phenylalanine [cytosol]. HMR_5678, encoded by SLC7A6.
- alanine [extracellular] + Na+ [extracellular] + ornithine [cytosol] → alanine [cytosol] + Na+ [cytosol] + ornithine [extracellular]. HMR_5834, encoded by SLC7A6.
- alanine [cytosol] + Na+ [extracellular] + tyrosine [extracellular] → alanine [extracellular] + Na+ [cytosol] + tyrosine [cytosol]. HMR_5693, encoded by SLC7A6.
- alanine [extracellular] + histidine [cytosol] + Na+ [extracellular] → alanine [cytosol] + histidine [extracellular] + Na+ [cytosol]. HMR_5835, encoded by SLC7A6.
- alanine [cytosol] + cysteine [extracellular] + Na+ [extracellular] → alanine [extracellular] + cysteine [cytosol] + Na+ [cytosol]. HMR_5708, encoded by SLC7A6 or SLC1A5 or SLC1A4.
- alanine [extracellular] + citrulline [cytosol] + Na+ [extracellular] → alanine [cytosol] + citrulline [extracellular] + Na+ [cytosol]. HMR_5836, encoded by SLC7A6.
- alanine [cytosol] + leucine [extracellular] + Na+ [extracellular] → alanine [extracellular] + leucine [cytosol] + Na+ [cytosol]. HMR_5723, encoded by SLC7A6.
- alanine [extracellular] + H+ [extracellular] → alanine [cytosol] + H+ [cytosol]. HMR_6372, encoded by SLC36A1 or SLC36A4.
- alanine [cytosol] + Na+ [extracellular] + proline [extracellular] → alanine [extracellular] + Na+ [cytosol] + proline [cytosol]. HMR_5738, encoded by SLC7A6.
- alanine [extracellular] + H+ [cytosol] + Na+ [extracellular] → alanine [cytosol] + H+ [extracellular] + Na+ [cytosol]. HMR 9605, encoded by SLC38A5.
- alanine [cytosol] + asparagine [extracellular] + Na+ [extracellular] → alanine [extracellular] + asparagine [cytosol] + Na+ [cytosol]. HMR_5753, encoded by SLC7A6 or SLC1A5.
- alanine [extracellular] + glutamine [cytosol] → alanine [cytosol] + glutamine [extracellular]. L-Alanine/Glutamine Reversible Antiport, encoded by SLC7A10 or SLC3A2.
- alanine [cytosol] + Na+ [extracellular] + valine [extracellular] → alanine [extracellular] + Na+ [cytosol] + valine [cytosol]. HMR_5768, encoded by SLC7A6.
- alanine [extracellular] + glycine [cytosol] → alanine [cytosol] + glycine [extracellular]. L-Alanine/Glycine Reversible Antiport, encoded by SLC7A10 or SLC3A2.
- alanine [cytosol] + Na+ [extracellular] + threonine [extracellular] → alanine [extracellular] + Na+ [cytosol] + threonine [cytosol]. HMR_5783, encoded by SLC7A6 or SLC1A5 or SLC1A4.
- alanine [extracellular] + serine [cytosol] → alanine [cytosol] + serine [extracellular]. Amino Acid-Polyamine-Organocation (Apc) Tcdb:2.A.3.8.1, encoded by SLC7A5.
- alanine [cytosol] + homoserine [extracellular] + Na+ [extracellular] → alanine [extracellular] + homoserine [cytosol] + Na+ [cytosol]. HMR_5798, encoded by SLC7A6.
- alanine [extracellular] + methionine [cytosol] → alanine [cytosol] + methionine [extracellular]. Amino Acid-Polyamine-Organocation (Apc) Tcdb:2.A.3.8.1, encoded by SLC7A5.
- alanine [cytosol] + isoleucine [extracellular] + Na+ [extracellular] → alanine [extracellular] + isoleucine [cytosol] + Na+ [cytosol]. HMR_5813, encoded by SLC7A6.
- alanine [extracellular] + tryptophan [cytosol] → alanine [cytosol] + tryptophan [extracellular]. Amino Acid-Polyamine-Organocation (Apc) Tcdb:2.A.3.8.1, encoded by SLC7A5.
- alanine [cytosol] + lysine [extracellular] → alanine [extracellular] + lysine [cytosol]. HMR_5908, encoded by SLC7A9 or SLC7A6 or SLC3A1.
- alanine [extracellular] + phenylalanine [cytosol] → alanine [cytosol] + phenylalanine [extracellular]. Amino Acid-Polyamine-Organocation (Apc) Tcdb:2.A.3.8.1, encoded by SLC7A5.
- alanine [cytosol] + arginine [extracellular] → alanine [extracellular] + arginine [cytosol]. HMR_5924, encoded by SLC7A9 or SLC7A6 or SLC3A1.
- alanine [extracellular] + tyrosine [cytosol] → alanine [cytosol] + tyrosine [extracellular]. Amino Acid-Polyamine-Organocation (Apc) Tcdb:2.A.3.8.1, encoded by SLC7A5.
- alanine [cytosol] + ornithine [extracellular] → alanine [extracellular] + ornithine [cytosol]. HMR_5940, encoded by SLC7A9 or SLC7A6 or SLC3A1.
- alanine [extracellular] + cysteine [cytosol] → alanine [cytosol] + cysteine [extracellular]. Amino Acid-Polyamine-Organocation (Apc) Tcdb:2.A.3.8.1, encoded by SLC7A5.
- alanine [cytosol] + histidine [extracellular] → alanine [extracellular] + histidine [cytosol]. HMR_5956, encoded by SLC7A9 or SLC7A6 or SLC3A1.
- alanine [extracellular] + leucine [cytosol] → alanine [cytosol] + leucine [extracellular]. Amino Acid-Polyamine-Organocation (Apc) Tcdb:2.A.3.8.1, encoded by SLC7A5.
- alanine [cytosol] + citrulline [extracellular] → alanine [extracellular] + citrulline [cytosol]. HMR_5972, encoded by SLC7A9 or SLC7A6 or SLC3A1.
- alanine [extracellular] + proline [cytosol] → alanine [cytosol] + proline [extracellular]. Amino Acid-Polyamine-Organocation (Apc) Tcdb:2.A.3.8.1, encoded by SLC7A5.
- alanine [cytosol] + cystine [extracellular] → alanine [extracellular] + cystine [cytosol]. Transport of L-Cystine in Exchange of L-Alanine by B0, +At Transporter, encoded by SLC7A9 or SLC3A1.
- alanine [extracellular] + asparagine [cytosol] → alanine [cytosol] + asparagine [extracellular]. Amino Acid-Polyamine-Organocation (Apc) Tcdb:2.A.3.8.1, encoded by SLC7A5.
- alanine [cytosol] + glutamine [extracellular] → alanine [extracellular] + glutamine [cytosol]. L-Alanine/Glutamine Reversible Antiport (reversible), encoded by SLC7A10 or SLC3A2.
- alanine [extracellular] + valine [cytosol] → alanine [cytosol] + valine [extracellular]. Amino Acid-Polyamine-Organocation (Apc) Tcdb:2.A.3.8.1, encoded by SLC7A5.
- alanine [cytosol] + glycine [extracellular] → alanine [extracellular] + glycine [cytosol]. L-Alanine/Glycine Reversible Antiport (reversible), encoded by SLC7A10 or SLC3A2.
- alanine [extracellular] + threonine [cytosol] → alanine [cytosol] + threonine [extracellular]. Amino Acid-Polyamine-Organocation (Apc) Tcdb:2.A.3.8.1, encoded by SLC7A5.
- alanine [cytosol] + serine [extracellular] → alanine [extracellular] + serine [cytosol]. Amino Acid-Polyamine-Organocation (Apc) Tcdb:2.A.3.8.1 (reversible), encoded by SLC7A5.
- alanine [extracellular] + homoserine [cytosol] → alanine [cytosol] + homoserine [extracellular]. Amino Acid-Polyamine-Organocation (Apc) Tcdb:2.A.3.8.1, encoded by SLC7A5.
- alanine [cytosol] + methionine [extracellular] → alanine [extracellular] + methionine [cytosol]. Amino Acid-Polyamine-Organocation (Apc) Tcdb:2.A.3.8.1 (reversible), encoded by SLC7A5.
- alanine [extracellular] + isoleucine [cytosol] → alanine [cytosol] + isoleucine [extracellular]. Amino Acid-Polyamine-Organocation (Apc) Tcdb:2.A.3.8.1, encoded by SLC7A5.
- alanine [cytosol] + tryptophan [extracellular] → alanine [extracellular] + tryptophan [cytosol]. Amino Acid-Polyamine-Organocation (Apc) Tcdb:2.A.3.8.1 (reversible), encoded by SLC7A5.
- alanine [extracellular] + arginine [cytosol] + H+ [extracellular] → alanine [cytosol] + arginine [extracellular] + H+ [cytosol]. Transport of Alanine by Y+Lat1 Or Y+Lat2 with Symporter of H, encoded by SLC7A6 or SLC7A7 or SLC3A2.
- alanine [cytosol] + phenylalanine [extracellular] → alanine [extracellular] + phenylalanine [cytosol]. Amino Acid-Polyamine-Organocation (Apc) Tcdb:2.A.3.8.1 (reversible), encoded by SLC7A5.
- alanine [extracellular] + Na+ [extracellular] + trans-4-hydroxy-L-proline [cytosol] → alanine [cytosol] + Na+ [cytosol] + trans-4-hydroxy-L-proline [extracellular]. Transport of Hydroxy-Proline, encoded by SLC1A4.
- alanine [cytosol] + tyrosine [extracellular] → alanine [extracellular] + tyrosine [cytosol]. Amino Acid-Polyamine-Organocation (Apc) Tcdb:2.A.3.8.1 (reversible), encoded by SLC7A5.
- alanine [extracellular] + chloride [extracellular] + Na+ [extracellular] → alanine [cytosol] + chloride [cytosol] + Na+ [cytosol]. Alanine Transport by B0At3, encoded by CLTRN.
- alanine [cytosol] + cysteine [extracellular] → alanine [extracellular] + cysteine [cytosol]. Amino Acid-Polyamine-Organocation (Apc) Tcdb:2.A.3.8.1 (reversible), encoded by SLC7A5.
- alanine [extracellular] + glycine [cytosol] → alanine [cytosol] + glycine [extracellular]. (reversible), encoded by SLC7A5 or SLC7A10 or SLC3A2.
- alanine [cytosol] + leucine [extracellular] → alanine [extracellular] + leucine [cytosol]. Amino Acid-Polyamine-Organocation (Apc) Tcdb:2.A.3.8.1 (reversible), encoded by SLC7A5.
- alanine [extracellular] + glutamine [cytosol] → alanine [cytosol] + glutamine [extracellular]. (reversible), encoded by SLC7A5 or SLC7A10 or SLC3A2.
- alanine [cytosol] + proline [extracellular] → alanine [extracellular] + proline [cytosol]. Amino Acid-Polyamine-Organocation (Apc) Tcdb:2.A.3.8.1 (reversible), encoded by SLC7A5.
- alanine [extracellular] + serine [cytosol] → alanine [cytosol] + serine [extracellular]. (reversible), encoded by SLC7A5.
- alanine [cytosol] + asparagine [extracellular] → alanine [extracellular] + asparagine [cytosol]. Amino Acid-Polyamine-Organocation (Apc) Tcdb:2.A.3.8.1 (reversible), encoded by SLC7A5.
- alanine [extracellular] + methionine [cytosol] → alanine [cytosol] + methionine [extracellular]. (reversible), encoded by SLC7A5.
- alanine [cytosol] + valine [extracellular] → alanine [extracellular] + valine [cytosol]. Amino Acid-Polyamine-Organocation (Apc) Tcdb:2.A.3.8.1 (reversible), encoded by SLC7A5.
- alanine [extracellular] + tryptophan [cytosol] → alanine [cytosol] + tryptophan [extracellular]. (reversible), encoded by SLC7A5.
- alanine [cytosol] + threonine [extracellular] → alanine [extracellular] + threonine [cytosol]. Amino Acid-Polyamine-Organocation (Apc) Tcdb:2.A.3.8.1 (reversible), encoded by SLC7A5.
- alanine [extracellular] + phenylalanine [cytosol] → alanine [cytosol] + phenylalanine [extracellular]. (reversible), encoded by SLC7A5.
- alanine [cytosol] + homoserine [extracellular] → alanine [extracellular] + homoserine [cytosol]. Amino Acid-Polyamine-Organocation (Apc) Tcdb:2.A.3.8.1 (reversible), encoded by SLC7A5.
- alanine [extracellular] + tyrosine [cytosol] → alanine [cytosol] + tyrosine [extracellular]. (reversible), encoded by SLC7A5.
- alanine [cytosol] + isoleucine [extracellular] → alanine [extracellular] + isoleucine [cytosol]. Amino Acid-Polyamine-Organocation (Apc) Tcdb:2.A.3.8.1 (reversible), encoded by SLC7A5.
- alanine [extracellular] + cysteine [cytosol] → alanine [cytosol] + cysteine [extracellular]. (reversible), encoded by SLC7A5.
- 2 alanine → pmet_ALAALACNc_REV in the cytosol. Hydrolysis of Alanylalanine (reversible) (arm), encoded by CNDP2 or CNDP1.
- cysteine [extracellular] → cysteine [cytosol]. HMR_5084, encoded by SLC7A2 or SLC7A8 or SLC7A5 or SLC36A1 or SLC7A10 or SLC7A1 or SLC43A1 or SLC7A7 or SLC7A3 or SLC43A2 or SLC3A2.
- cysteine [cytosol] + glycine [extracellular] → cysteine [extracellular] + glycine [cytosol]. HMR_5465, encoded by SLC7A8 or SLC7A5 or SLC3A2.
- cysteine [extracellular] + leucine [cytosol] → cysteine [cytosol] + leucine [extracellular]. HMR_5550, encoded by SLC7A9 or SLC3A1.
- cysteine [cytosol] + glutamine [extracellular] → cysteine [extracellular] + glutamine [cytosol]. HMR_5492, encoded by SLC7A5 or SLC7A10 or SLC3A2.
- asparagine [cytosol] + cysteine [extracellular] → asparagine [extracellular] + cysteine [cytosol]. HMR_5552, encoded by SLC7A5.
- asparagine [extracellular] → asparagine [cytosol]. HMR_5088, encoded by SLC7A2 or SLC7A8 or SLC7A5 or SLC36A1 or SLC7A1 or SLC43A1 or SLC7A7 or SLC7A3 or SLC43A2 or SLC3A2.
- asparagine [cytosol] + glycine [extracellular] → asparagine [extracellular] + glycine [cytosol]. HMR_5468, encoded by SLC7A5.
- asparagine [extracellular] + Na+ [extracellular] → asparagine [cytosol] + Na+ [cytosol]. HMR_5311, encoded by SLC6A15 or SLC38A1 or SLC38A2 or SLC38A4.
- asparagine [cytosol] + glutamine [extracellular] → asparagine [extracellular] + glutamine [cytosol]. HMR_5495, encoded by SLC7A5.
- asparagine [extracellular] + H+ [cytosol] + 2 Na+ [extracellular] → asparagine [cytosol] + H+ [extracellular] + 2 Na+ [cytosol]. HMR_5313, encoded by SLC38A5 or SLC38A3.
- asparagine [cytosol] + serine [extracellular] → asparagine [extracellular] + serine [cytosol]. HMR_5507, encoded by SLC7A5.
- asparagine [extracellular] + glycine [cytosol] + Na+ [extracellular] → asparagine [cytosol] + glycine [extracellular] + Na+ [cytosol]. HMR_5752, encoded by SLC7A6.
- asparagine [cytosol] + methionine [extracellular] → asparagine [extracellular] + methionine [cytosol]. HMR_5518, encoded by SLC7A5.
- asparagine [extracellular] + glutamine [cytosol] + Na+ [extracellular] → asparagine [cytosol] + glutamine [extracellular] + Na+ [cytosol]. HMR_5754, encoded by SLC7A6 or SLC1A5.
- asparagine [cytosol] + tryptophan [extracellular] → asparagine [extracellular] + tryptophan [cytosol]. HMR_5528, encoded by SLC7A5 or ABCA1.
- asparagine [extracellular] + Na+ [extracellular] + serine [cytosol] → asparagine [cytosol] + Na+ [cytosol] + serine [extracellular]. HMR_5755, encoded by SLC7A6 or SLC1A5.
- asparagine [cytosol] + phenylalanine [extracellular] → asparagine [extracellular] + phenylalanine [cytosol]. HMR_5537, encoded by SLC7A5 or ABCA1.
- asparagine [extracellular] + methionine [cytosol] + Na+ [extracellular] → asparagine [cytosol] + methionine [extracellular] + Na+ [cytosol]. HMR_5756, encoded by SLC7A6.
- asparagine [cytosol] + tyrosine [extracellular] → asparagine [extracellular] + tyrosine [cytosol]. HMR_5545, encoded by SLC7A5.
- asparagine [extracellular] + Na+ [extracellular] + tryptophan [cytosol] → asparagine [cytosol] + Na+ [cytosol] + tryptophan [extracellular]. HMR_5757, encoded by SLC7A6.
- asparagine [cytosol] + leucine [extracellular] → asparagine [extracellular] + leucine [cytosol]. HMR_5558, encoded by SLC7A5.
- asparagine [extracellular] + Na+ [extracellular] + phenylalanine [cytosol] → asparagine [cytosol] + Na+ [cytosol] + phenylalanine [extracellular]. HMR_5758, encoded by SLC7A6.
- asparagine [cytosol] + proline [extracellular] → asparagine [extracellular] + proline [cytosol]. HMR_5563, encoded by SLC7A5.
- asparagine [extracellular] + Na+ [extracellular] + tyrosine [cytosol] → asparagine [cytosol] + Na+ [cytosol] + tyrosine [extracellular]. HMR_5759, encoded by SLC7A6.
- asparagine [cytosol] + valine [extracellular] → asparagine [extracellular] + valine [cytosol]. HMR_5568, encoded by SLC7A5.
- asparagine [extracellular] + cysteine [cytosol] + Na+ [extracellular] → asparagine [cytosol] + cysteine [extracellular] + Na+ [cytosol]. HMR_5760, encoded by SLC7A6 or SLC1A5.
- asparagine [cytosol] + threonine [extracellular] → asparagine [extracellular] + threonine [cytosol]. HMR_5569, encoded by SLC7A5.
- asparagine [extracellular] + leucine [cytosol] + Na+ [extracellular] → asparagine [cytosol] + leucine [extracellular] + Na+ [cytosol]. HMR_5761, encoded by SLC7A6.
- asparagine [cytosol] + homoserine [extracellular] → asparagine [extracellular] + homoserine [cytosol]. HMR_5570, encoded by SLC7A5.
- asparagine [extracellular] + Na+ [extracellular] + proline [cytosol] → asparagine [cytosol] + Na+ [cytosol] + proline [extracellular]. HMR_5762, encoded by SLC7A6.
- asparagine [cytosol] + isoleucine [extracellular] → asparagine [extracellular] + isoleucine [cytosol]. HMR_5571, encoded by SLC7A5.
- asparagine [extracellular] + Na+ [extracellular] + valine [cytosol] → asparagine [cytosol] + Na+ [cytosol] + valine [extracellular]. HMR_5763, encoded by SLC7A6.
- asparagine [cytosol] + glycine [extracellular] + Na+ [extracellular] → asparagine [extracellular] + glycine [cytosol] + Na+ [cytosol]. HMR_5597, encoded by SLC7A6 or SLC7A5.
- asparagine [extracellular] + Na+ [extracellular] + threonine [cytosol] → asparagine [cytosol] + Na+ [cytosol] + threonine [extracellular]. HMR_5764, encoded by SLC7A6 or SLC1A5.
- asparagine [cytosol] + glutamine [extracellular] + Na+ [extracellular] → asparagine [extracellular] + glutamine [cytosol] + Na+ [cytosol]. HMR_5627, encoded by SLC7A6 or SLC1A5.
- asparagine [extracellular] + homoserine [cytosol] + Na+ [extracellular] → asparagine [cytosol] + homoserine [extracellular] + Na+ [cytosol]. HMR_5765, encoded by SLC7A6.
- asparagine [cytosol] + Na+ [extracellular] + serine [extracellular] → asparagine [extracellular] + Na+ [cytosol] + serine [cytosol]. HMR_5642, encoded by SLC7A6 or SLC1A5.
- asparagine [extracellular] + isoleucine [cytosol] + Na+ [extracellular] → asparagine [cytosol] + isoleucine [extracellular] + Na+ [cytosol]. HMR_5766, encoded by SLC7A6.
- asparagine [cytosol] + methionine [extracellular] + Na+ [extracellular] → asparagine [extracellular] + methionine [cytosol] + Na+ [cytosol]. HMR_5657, encoded by SLC7A6 or SLC7A5.
- asparagine [extracellular] + lysine [cytosol] + Na+ [extracellular] → asparagine [cytosol] + lysine [extracellular] + Na+ [cytosol]. HMR_5882, encoded by SLC7A6.
- asparagine [cytosol] + Na+ [extracellular] + tryptophan [extracellular] → asparagine [extracellular] + Na+ [cytosol] + tryptophan [cytosol]. HMR_5672, encoded by SLC7A6 or SLC7A5.
- arginine [cytosol] + asparagine [extracellular] + Na+ [extracellular] → arginine [extracellular] + asparagine [cytosol] + Na+ [cytosol]. HMR_5883, encoded by SLC7A6.
- arginine [extracellular] → arginine [cytosol]. HMR_5068, encoded by SLC7A2 or SLC38A4 or SLC7A1 or SLC7A3.
- arginine [cytosol] + lysine [extracellular] → arginine [extracellular] + lysine [cytosol]. HMR_5578, encoded by SLC7A6 or SLC7A5 or SLC3A2.
- arginine [extracellular] + glycine [cytosol] → arginine [cytosol] + glycine [extracellular]. HMR_5923, encoded by SLC7A9 or SLC7A6 or SLC3A1.
- arginine [cytosol] + ornithine [extracellular] → arginine [extracellular] + ornithine [cytosol]. HMR_5582, encoded by SLC7A6 or SLC7A5.
- arginine [extracellular] + glutamine [cytosol] → arginine [cytosol] + glutamine [extracellular]. HMR_5925, encoded by SLC7A9 or SLC7A6 or SLC3A1.
- arginine [cytosol] + histidine [extracellular] → arginine [extracellular] + histidine [cytosol]. HMR_5583, encoded by SLC7A6 or SLC7A5.
- arginine [extracellular] + serine [cytosol] → arginine [cytosol] + serine [extracellular]. HMR_5926, encoded by SLC7A9 or SLC7A6 or SLC3A1.
- arginine [cytosol] + citrulline [extracellular] → arginine [extracellular] + citrulline [cytosol]. HMR_5584, encoded by SLC7A6 or SLC7A5.
- arginine [extracellular] + methionine [cytosol] → arginine [cytosol] + methionine [extracellular]. HMR_5927, encoded by SLC7A9 or SLC7A6 or SLC3A1.
- arginine [cytosol] + glycine [extracellular] + Na+ [extracellular] → arginine [extracellular] + glycine [cytosol] + Na+ [cytosol]. HMR_5828, encoded by SLC7A6.
- arginine [extracellular] + tryptophan [cytosol] → arginine [cytosol] + tryptophan [extracellular]. HMR_5928, encoded by SLC7A9 or SLC7A6 or SLC3A1.
- arginine [cytosol] + glutamine [extracellular] + Na+ [extracellular] → arginine [extracellular] + glutamine [cytosol] + Na+ [cytosol]. HMR_5838, encoded by SLC7A6.
- arginine [extracellular] + phenylalanine [cytosol] → arginine [cytosol] + phenylalanine [extracellular]. HMR_5929, encoded by SLC7A9 or SLC7A6 or SLC3A1.
- arginine [cytosol] + Na+ [extracellular] + serine [extracellular] → arginine [extracellular] + Na+ [cytosol] + serine [cytosol]. HMR_5843, encoded by SLC7A6.
- arginine [extracellular] + tyrosine [cytosol] → arginine [cytosol] + tyrosine [extracellular]. HMR_5930, encoded by SLC7A9 or SLC7A6 or SLC3A1.
- arginine [cytosol] + methionine [extracellular] + Na+ [extracellular] → arginine [extracellular] + methionine [cytosol] + Na+ [cytosol]. HMR_5848, encoded by SLC7A6.
- arginine [extracellular] + cysteine [cytosol] → arginine [cytosol] + cysteine [extracellular]. HMR_5931, encoded by SLC7A9 or SLC7A6 or SLC3A1.
- arginine [cytosol] + Na+ [extracellular] + tryptophan [extracellular] → arginine [extracellular] + Na+ [cytosol] + tryptophan [cytosol]. HMR_5853, encoded by SLC7A6.
- arginine [extracellular] + leucine [cytosol] → arginine [cytosol] + leucine [extracellular]. HMR_5932, encoded by SLC7A9 or SLC7A6 or SLC3A1.
- arginine [cytosol] + Na+ [extracellular] + phenylalanine [extracellular] → arginine [extracellular] + Na+ [cytosol] + phenylalanine [cytosol]. HMR_5858, encoded by SLC7A6.
- arginine [extracellular] + proline [cytosol] → arginine [cytosol] + proline [extracellular]. HMR_5933, encoded by SLC7A9 or SLC7A6 or SLC3A1.
- arginine [cytosol] + Na+ [extracellular] + tyrosine [extracellular] → arginine [extracellular] + Na+ [cytosol] + tyrosine [cytosol]. HMR_5863, encoded by SLC7A6.
- arginine [extracellular] + asparagine [cytosol] → arginine [cytosol] + asparagine [extracellular]. HMR_5934, encoded by SLC7A9 or SLC7A6 or SLC3A1.
- arginine [cytosol] + cysteine [extracellular] + Na+ [extracellular] → arginine [extracellular] + cysteine [cytosol] + Na+ [cytosol]. HMR_5868, encoded by SLC7A6.
- arginine [extracellular] + valine [cytosol] → arginine [cytosol] + valine [extracellular]. HMR_5935, encoded by SLC7A9 or SLC7A6 or SLC3A1.
- arginine [cytosol] + leucine [extracellular] + Na+ [extracellular] → arginine [extracellular] + leucine [cytosol] + Na+ [cytosol]. HMR_5873, encoded by SLC7A6 or SLC7A7 or SLC3A2.
- arginine [extracellular] + threonine [cytosol] → arginine [cytosol] + threonine [extracellular]. HMR_5936, encoded by SLC7A9 or SLC7A6 or SLC3A1.
- arginine [cytosol] + Na+ [extracellular] + proline [extracellular] → arginine [extracellular] + Na+ [cytosol] + proline [cytosol]. HMR_5878, encoded by SLC7A6.
- arginine [extracellular] + homoserine [cytosol] → arginine [cytosol] + homoserine [extracellular]. HMR_5937, encoded by SLC7A9 or SLC7A6 or SLC3A1.
- arginine [cytosol] + Na+ [extracellular] + valine [extracellular] → arginine [extracellular] + Na+ [cytosol] + valine [cytosol]. HMR_5888, encoded by SLC7A6.
- arginine [extracellular] + isoleucine [cytosol] → arginine [cytosol] + isoleucine [extracellular]. HMR_5938, encoded by SLC7A9 or SLC7A6 or SLC3A1.
- arginine [cytosol] + Na+ [extracellular] + threonine [extracellular] → arginine [extracellular] + Na+ [cytosol] + threonine [cytosol]. HMR_5893, encoded by SLC7A6.
- arginine [extracellular] + chloride [extracellular] + 2 Na+ [extracellular] → arginine [cytosol] + chloride [cytosol] + 2 Na+ [cytosol]. HMR_9592, encoded by SLC6A9.
- arginine [cytosol] + homoserine [extracellular] + Na+ [extracellular] → arginine [extracellular] + homoserine [cytosol] + Na+ [cytosol]. HMR_5898, encoded by SLC7A6.
- arginine [extracellular] + lysine [cytosol] → arginine [cytosol] + lysine [extracellular]. Arginine/Lysine Exchanger (Arg In), encoded by SLC7A6 or SLC3A2.
- arginine [cytosol] + isoleucine [extracellular] + Na+ [extracellular] → arginine [extracellular] + isoleucine [cytosol] + Na+ [cytosol]. HMR_5903, encoded by SLC7A6.
- arginine [extracellular] + histidine [cytosol] → arginine [cytosol] + histidine [extracellular]. Y+Lat2 Utilized Transport, encoded by SLC7A6.
- arginine [cytosol] + glutamine [extracellular] + H+ [extracellular] → arginine [extracellular] + glutamine [cytosol] + H+ [cytosol]. Transport of Glutamine by Y+Lat1 Or Y+Lat2 with Symporter of H, encoded by SLC7A6 or SLC7A7 or SLC3A2.
- arginine [extracellular] + citrulline [cytosol] → arginine [cytosol] + citrulline [extracellular]. Y+Lat2 Utilized Transport, encoded by SLC7A6.
- arginine [cytosol] + histidine [extracellular] + Na+ [extracellular] → arginine [extracellular] + histidine [cytosol] + Na+ [cytosol]. Transport of L-Histidine by Y+Lat1 Or Y+Lat2 Transporters, encoded by SLC7A6 or SLC7A7 or SLC3A2.
- arginine [extracellular] + chloride [extracellular] + Na+ [extracellular] → arginine [cytosol] + chloride [cytosol] + Na+ [cytosol]. Arginine Transport by B0At3, encoded by CLTRN.
- arginine [cytosol] + H+ [extracellular] + histidine [extracellular] → arginine [extracellular] + H+ [cytosol] + histidine [cytosol]. Transport of Histidine by Y+Lat1 Or Y+Lat2 with Symporter of H, encoded by SLC7A6 or SLC7A7 or SLC3A2.
- arginine [extracellular] + ornithine [cytosol] → arginine [cytosol] + ornithine [extracellular]. Y+Lat2 Utilized Transport, encoded by SLC7A6.
- arginine [cytosol] + H+ [extracellular] + leucine [extracellular] → arginine [extracellular] + H+ [cytosol] + leucine [cytosol]. Transport of Leucine by Y+Lat1 Or Y+Lat2 with Symporter of H, encoded by SLC7A6 or SLC7A7 or SLC3A2.
- arginine [extracellular] + putrescine [cytosol] → arginine [cytosol] + putrescine [extracellular]. Putrescine Export via Putrescine/Arginine Exchanger (EC 3.6.3.44), encoded by SLC7A7 or SLC3A2.
- arginine [cytosol] + H+ [extracellular] + methionine [extracellular] → arginine [extracellular] + H+ [cytosol] + methionine [cytosol]. Transport of Methionine by Y+Lat1 Or Y+Lat2 with Symporter of H, encoded by SLC7A6 or SLC7A7 or SLC3A2.
- arginine [extracellular] + N1-acetylspermidine [cytosol] → arginine [cytosol] + N1-acetylspermidine [extracellular]. Transport by Y+Lat-2 into Extracellular Space, encoded by SLC7A6 or SLC3A2.
- arginine [cytosol] + H+ [extracellular] + phenylalanine [extracellular] → arginine [extracellular] + H+ [cytosol] + phenylalanine [cytosol]. Transport of Phenylalanine by Y+Lat1 Or Y+Lat2 with Symport of H, encoded by SLC7A6 or SLC7A7 or SLC3A2.
- arginine [extracellular] + lysine [cytosol] → arginine [cytosol] + lysine [extracellular]. (reversible), encoded by SLC7A6 or SLC7A5 or SLC3A2.
- arginine [cytosol] + histidine [extracellular] → arginine [extracellular] + histidine [cytosol]. Y+Lat2 Utilized Transport (reversible), encoded by SLC7A6.
- arginine [extracellular] + ornithine [cytosol] → arginine [cytosol] + ornithine [extracellular]. (reversible), encoded by SLC7A6 or SLC7A5.
- arginine [cytosol] + citrulline [extracellular] → arginine [extracellular] + citrulline [cytosol]. Y+Lat2 Utilized Transport (reversible), encoded by SLC7A6.
- arginine [extracellular] + histidine [cytosol] → arginine [cytosol] + histidine [extracellular]. (reversible), encoded by SLC7A6 or SLC7A5.
- arginine [cytosol] + ornithine [extracellular] → arginine [extracellular] + ornithine [cytosol]. Y+Lat2 Utilized Transport (reversible), encoded by SLC7A6.
- arginine [extracellular] + citrulline [cytosol] → arginine [cytosol] + citrulline [extracellular]. (reversible), encoded by SLC7A6 or SLC7A5.
- citrulline [extracellular] + glycine [cytosol] → citrulline [cytosol] + glycine [extracellular]. HMR_5971, encoded by SLC7A9 or SLC7A6 or SLC3A1.
- citrulline [cytosol] → citrulline [extracellular]. HMR_4849, encoded by SLC7A2.
- citrulline [extracellular] + glutamine [cytosol] → citrulline [cytosol] + glutamine [extracellular]. HMR_5973, encoded by SLC7A9 or SLC7A6 or SLC3A1.
- citrulline [cytosol] + lysine [extracellular] → citrulline [extracellular] + lysine [cytosol]. HMR_5581, encoded by SLC7A6 or SLC7A5.
- citrulline [extracellular] + serine [cytosol] → citrulline [cytosol] + serine [extracellular]. HMR_5974, encoded by SLC7A9 or SLC7A6 or SLC3A1.
- citrulline [cytosol] + histidine [extracellular] → citrulline [extracellular] + histidine [cytosol]. HMR_5586, encoded by SLC7A6 or SLC7A5.
- citrulline [extracellular] + methionine [cytosol] → citrulline [cytosol] + methionine [extracellular]. HMR_5975, encoded by SLC7A9 or SLC7A6 or SLC3A1.
- citrulline [cytosol] + glycine [extracellular] + Na+ [extracellular] → citrulline [extracellular] + glycine [cytosol] + Na+ [cytosol]. HMR_5831, encoded by SLC7A6.
- citrulline [extracellular] + tryptophan [cytosol] → citrulline [cytosol] + tryptophan [extracellular]. HMR_5976, encoded by SLC7A9 or SLC7A6 or SLC3A1.
- citrulline [cytosol] + glutamine [extracellular] + Na+ [extracellular] → citrulline [extracellular] + glutamine [cytosol] + Na+ [cytosol]. HMR_5841, encoded by SLC7A6.
- citrulline [extracellular] + phenylalanine [cytosol] → citrulline [cytosol] + phenylalanine [extracellular]. HMR_5977, encoded by SLC7A9 or SLC7A6 or SLC3A1.
- citrulline [cytosol] + Na+ [extracellular] + serine [extracellular] → citrulline [extracellular] + Na+ [cytosol] + serine [cytosol]. HMR_5846, encoded by SLC7A6.
- citrulline [extracellular] + tyrosine [cytosol] → citrulline [cytosol] + tyrosine [extracellular]. HMR_5978, encoded by SLC7A9 or SLC7A6 or SLC3A1.
- citrulline [cytosol] + methionine [extracellular] + Na+ [extracellular] → citrulline [extracellular] + methionine [cytosol] + Na+ [cytosol]. HMR_5851, encoded by SLC7A6.